Alternate Carbon, Ascorbate and Aldarate Metabolism in Pseudomonas putida KT2440
Subsystem of lb-wt_exponential_phaseContext_Model (extrevaro/e-merlin), a genome-scale metabolic model of Pseudomonas putida KT2440. It holds 5 reactions and 5 genes.
The model file names no subsystems; reactions are grouped by the subsystem or pathway that their identifiers have in BiGG, VMH, KEGG or MetaCyc, so a group may be only a fragment of its pathway.

- 2,5-diketo-D-gluconate + H+ + Nicotinamide adenine dinucleotide phosphate - reduced -> 2-Dehydro-D-gluconate + Nicotinamide adenine dinucleotide phosphate in the cytosol. 2 5 diketo D gluconate reductase, encoded by PP_2368.
- D-Galacturonate + H2O + Nicotinamide adenine dinucleotide <-> D-Galactarate + 2 H+ + Nicotinamide adenine dinucleotide - reduced in the cytosol. Galacturonate dehydrogenase, encoded by PP_1171.
- D-Glucuronate + H2O + Nicotinamide adenine dinucleotide <-> D-Glucarate + 2 H+ + Nicotinamide adenine dinucleotide - reduced in the cytosol. Glucoronate dehydrogenase, encoded by PP_1171.
- 5-Dehydro-4-deoxy-D-glucarate + H+ -> 2 5 Dioxopentanoate C5H5O4 + CO2 + H2O in the cytosol. 5 dehydro 4 deoxyglucarate dehydratase   decarboxylating, encoded by PP_3599.
- 2 5 Dioxopentanoate C5H5O4 + H2O + Nicotinamide adenine dinucleotide phosphate <-> 2-Oxoglutarate + 2 H+ + Nicotinamide adenine dinucleotide phosphate - reduced in the cytosol. Ketoglutarate semialdehyde dehydrogenase, encoded by PP_1256 or PP_3602.

Genes: PP_2368, PP_1171, PP_3599, PP_1256, PP_3602